alpha-Linolenic acid metabolism in Rhodobacter sphaeroides (strain ATCC 17029 / ATH 2.4.9)
Subsystem of Path2Models BMID000000141445, a genome-scale metabolic model of Rhodobacter sphaeroides (strain ATCC 17029 / ATH 2.4.9). It holds 6 reactions and 11 genes.
The model assigns no subsystems; reactions are grouped by the KEGG pathway of their KEGG reaction, so a group may be only a fragment of its pathway. Arrows are two-way because the pipeline did not curate directions.

reaction | equation | compartment | EC | gene rule | PMID
MNXR17656_i: R07897 | H2O + OPC4-trans-2-enoyl-CoA <-> OPC4-3-hydroxyacyl-CoA | intracellular | 4.2.1.17, 4.2.1.74 | MetaCyc_GHC8_3583_MONOMER or MetaCyc_GHC8_3617_MONOMER or MetaCyc_GHC8_3618_MONOMER or MetaCyc_GHC8_3694_MONOMER or MetaCyc_GHC8_9_MONOMER or MetaCyc_GHC8_1313_MONOMER or MetaCyc_GHC8_1818_MONOMER or MetaCyc_GHC8_2612_MONOMER or MetaCyc_GHC8_1193_MONOMER | -
MNXR17657_i: R07898 | H(+) + NADH(2-) + OPC4-3-ketoacyl-CoA <-> OPC4-3-hydroxyacyl-CoA + NAD(+) | intracellular | 1.1.1.211, 1.1.1.35 | MetaCyc_GHC8_3223_MONOMER or MetaCyc_GHC8_888_MONOMER | -
MNXR17649_i: R07890 | H(+) + NADH(2-) + OPC8-3-ketoacyl-CoA <-> OPC8-3-hydroxyacyl-CoA + NAD(+) | intracellular | 1.1.1.211, 1.1.1.35 | MetaCyc_GHC8_3223_MONOMER or MetaCyc_GHC8_888_MONOMER | -
MNXR17648_i: R07889 | H2O + OPC8-trans-2-enoyl-CoA <-> OPC8-3-hydroxyacyl-CoA | intracellular | 4.2.1.17, 4.2.1.74 | MetaCyc_GHC8_3583_MONOMER or MetaCyc_GHC8_3617_MONOMER or MetaCyc_GHC8_3618_MONOMER or MetaCyc_GHC8_3694_MONOMER or MetaCyc_GHC8_9_MONOMER or MetaCyc_GHC8_1313_MONOMER or MetaCyc_GHC8_1818_MONOMER or MetaCyc_GHC8_2612_MONOMER or MetaCyc_GHC8_1193_MONOMER | -
MNXR17653_i: R07894 | H(+) + NADH(2-) + OPC6-3-ketoacyl-CoA <-> OPC6-3-hydroxyacyl-CoA + NAD(+) | intracellular | 1.1.1.211, 1.1.1.35 | MetaCyc_GHC8_3223_MONOMER or MetaCyc_GHC8_888_MONOMER | -
MNXR17652_i: R07893 | H2O + OPC6-trans-2-enoyl-CoA <-> OPC6-3-hydroxyacyl-CoA | intracellular | 4.2.1.17, 4.2.1.74 | MetaCyc_GHC8_3583_MONOMER or MetaCyc_GHC8_3617_MONOMER or MetaCyc_GHC8_3618_MONOMER or MetaCyc_GHC8_3694_MONOMER or MetaCyc_GHC8_9_MONOMER or MetaCyc_GHC8_1313_MONOMER or MetaCyc_GHC8_1818_MONOMER or MetaCyc_GHC8_2612_MONOMER or MetaCyc_GHC8_1193_MONOMER | -